AGORA 1.03 Clostridium sp. SS2/1: Glycine, serine, alanine, and threonine metabolism
Organism: Clostridium sp. SS2/1
14 reactions and 18 genes.

1. L-2-amino-3-oxobutanoate decarboxylation (spontaneous), EC 1.1.1.381
   L-2-amino-3-oxobutanoic acid + H+ -> ammonioacetone + CO2  (cytosol)

2. aspartate kinase, irreversible
   L-aspartate(1-) + ATP -> 4-Phospho-L-aspartate + ADP  (cytosol)
   Genes: 411484.7.peg.1336 or 411484.7.peg.1337 or 411484.7.peg.2019 or 411484.7.peg.317

3. aspartate-semialdehyde dehydrogenase, EC 1.2.1.11
   L-Aspartate 4-semialdehyde + NADP+ + phosphate <-> 4-Phospho-L-aspartate + H+ + NADPH  (cytosol)
   Genes: 411484.7.peg.559

4. homoserine dehydrogenase (NADH)
   L-homoserine + NAD+ <-> L-Aspartate 4-semialdehyde + H+ + NADH  (cytosol)
   Genes: 411484.7.peg.119

5. homoserine dehydrogenase (NADPH), EC 1.1.1.3
   L-homoserine + NADP+ <-> L-Aspartate 4-semialdehyde + H+ + NADPH  (cytosol)
   Genes: 411484.7.peg.119

6. homoserine kinase, EC 2.7.1.39
   ATP + L-homoserine -> ADP + H+ + O-phosphonato-L-homoserine(2-)  (cytosol)
   Genes: 411484.7.peg.1259 or 411484.7.peg.2020

7. Threonine Synthase, EC 4.2.3.1
   H2O + O-phosphonato-L-homoserine(2-) -> phosphate + L-threonine  (cytosol)
   Genes: 411484.7.peg.75

8. Threonine aldolase
   L-threonine -> acetaldehyde + Glycine  (cytosol)
   Genes: 411484.7.peg.1536

9. L-Threonine Deaminase, EC 4.3.1.19
   L-threonine -> 2-Oxobutanoate + Ammonium  (cytosol)
   Genes: 411484.7.peg.643

10. 3-Phospho-D-glycerateNAD+ 2-oxidoreductase
   3-Phospho-D-glycerate + NAD+ <-> 3-phosphonatooxypyruvate(3-) + H+ + NADH  (cytosol)
   Genes: 411484.7.peg.1228 or 411484.7.peg.2059 or 411484.7.peg.2502 or 411484.7.peg.560

11. Phosphoserine Transaminase, EC 2.6.1.52
   3-phosphonatooxypyruvate(3-) + L-glutamate(1-) -> 2-Oxoglutarate + O-Phospho-L-serine  (cytosol)
   Genes: 411484.7.peg.561

12. Phosphoserine Phosphatase (L-Serine), EC 3.1.3.3
   H2O + O-Phospho-L-serine -> phosphate + L-serine  (cytosol)

13. glycine hydroxymethyltransferase
   L-serine + 5,6,7,8-Tetrahydrofolate -> Glycine + H2O + 5,10-Methylenetetrahydrofolate  (cytosol)
   Genes: 411484.7.peg.316

14. serine-pyruvate aminotransferase, EC 2.6.1.51
   pyruvate + L-serine <-> L-alanine + 3-hydroxypyruvate  (cytosol)
   Genes: 411484.7.peg.1067